One subsystem of BiGGr 562_13545, a genome-scale metabolic model of Escherichia coli (genome 562.13545): 5 reactions and 4 genes.
The model file names no subsystems; reactions are grouped by the subsystem or pathway that their identifiers have in BiGG, VMH, KEGG or MetaCyc, so a group may be only a fragment of its pathway.

- ATP(4-) + D-glycerate → 3-phosphonato-D-glycerate(3-) + ADP(3-) + hydron in the cytosol. glycerate kinase (EC 2.7.1.31), encoded by NDEOHFAL_00541.
- 2 glyoxylate + hydron → 2-hydroxy-3-oxopropanoate + carbon dioxide in the cytosol. glyoxalate carboligase (EC 4.1.1.47), encoded by NDEOHFAL_00535.
- glyoxylate + hydron + NADH(2-) → glycolate + NAD(1-) in the cytosol. Glycolate dehydrogenase (NAD) (EC 1.1.1.26, 1.1.1.29, 1.1.1.79), encoded by NDEOHFAL_03666 or NDEOHFAL_01051.
- glyoxylate + hydron + NADPH(4-) → glycolate + NADP(3-) in the cytosol. Glycolate dehydrogenase (NADP) (EC 1.1.1.79), encoded by NDEOHFAL_01051 or NDEOHFAL_03666.
- dehydroglycinate + water + hydron → glyoxylate + ammonium in the cytosol. Dehydroglycine Hydratase, spontaneous (no gene).

Subsystem: Glyoxylate Metabolism